beta-Alanine metabolism - Amycolatopsis mediterranei RB
KEGG pathway amz00410
Organism: Amycolatopsis mediterranei RB (Prokaryotes > Bacteria > Actinomycetota > Amycolatopsis)
Projected from a reference pathway through KEGG orthologs, so not all of it need apply to this organism.
Class: Metabolism > Metabolism of other amino acids

Reactions:
  Propanoyl-CoA <=> Propenoyl-CoA. Propanoyl-CoA + Oxygen <=> Propenoyl-CoA + Hydrogen peroxide (R12356, EC 1.3.3.6). Catalysed by acyl-CoA oxidase: B737_7959.
  Propenoyl-CoA <=> 3-Hydroxypropionyl-CoA. 3-Hydroxypropionyl-CoA <=> Propenoyl-CoA + H2O (R03045, EC 4.2.1.17). Catalysed by enoyl-CoA hydratase: paaG (B737_0541), paaG (B737_1604); 3-hydroxyacyl-CoA dehydrogenase / enoyl-CoA hydratase / 3-hydroxybutyryl-CoA epimerase: fadB (B737_7775).
  3-Oxopropanoate => Acetyl-CoA. 3-Oxopropanoate + CoA + NAD+ <=> Acetyl-CoA + CO2 + NADH + H+ (R00705, EC 1.2.1.18, 1.2.1.27). Catalysed by malonate-semialdehyde dehydrogenase (acetylating) / methylmalonate-semialdehyde dehydrogenase: mmsA (B737_3013), mmsA (B737_6536).
  3-Oxopropanoate => Acetyl-CoA. 3-Oxopropanoate + CoA + NADP+ <=> Acetyl-CoA + CO2 + NADPH + H+ (R00706, EC 1.2.1.18). Catalysed by malonate-semialdehyde dehydrogenase (acetylating) / methylmalonate-semialdehyde dehydrogenase: mmsA.
  beta-Alanine <=> 3-Oxopropanoate. beta-Alanine + 2-Oxoglutarate <=> 3-Oxopropanoate + L-Glutamate (R00908, EC 2.6.1.19, 2.6.1.55). Catalysed by 4-aminobutyrate aminotransferase: B737_0189, gabT (B737_7760); 4-aminobutyrate aminotransferase / (S)-3-amino-2-methylpropionate transaminase / 5-aminovalerate transaminase: gabT (B737_1190); taurine---2-oxoglutarate transaminase: B737_0640.
  beta-Alanine => Pantothenate. ATP + (R)-Pantoate + beta-Alanine <=> AMP + Diphosphate + Pantothenate (R02473, EC 6.3.2.1). Catalysed by pantoate--beta-alanine ligase: panC (B737_8606).
  L-Aspartate => beta-Alanine. L-Aspartate <=> beta-Alanine + CO2 (R00489, EC 4.1.1.11, 4.1.1.15). Catalysed by aspartate 1-decarboxylase: panD (B737_4973), panD (B737_8605); glutamate decarboxylase: gadB (B737_8735).
  5,6-Dihydrouracil <=> 3-Ureidopropionate. 5,6-Dihydrouracil + H2O <=> 3-Ureidopropionate (R02269, EC 3.5.2.2). Catalysed by dihydropyrimidinase: B737_6546.
  3-Ureidopropionate <=> beta-Alanine. 3-Ureidopropionate + H2O <=> beta-Alanine + CO2 + Ammonia (R00905, EC 3.5.1.6). Catalysed by beta-ureidopropionase: B737_6545; beta-ureidopropionase / N-carbamoyl-L-amino-acid hydrolase: B737_4714, B737_1260.
  3-Aminopropanal => beta-Alanine. 3-Aminopropanal + NAD+ + H2O <=> beta-Alanine + NADH + H+ (R00904, EC 1.2.1.3). Catalysed by aldehyde dehydrogenase (NAD+): B737_7025, B737_3788, B737_0879, B737_7101, B737_1393.
  4-Aminobutyraldehyde => 4-Aminobutanoate. 4-Aminobutyraldehyde + NAD+ + H2O <=> 4-Aminobutanoate + NADH + H+ (R02549, EC 1.2.1.3). Catalysed by aldehyde dehydrogenase (NAD+): B737_7025, B737_3788, B737_0879, B737_7101, B737_1393.
